One subsystem of Path2Models BMID000000140884, a genome-scale metabolic model of Synechococcus elongatus (strain PCC 7942): 21 reactions and 15 genes.
The model assigns no subsystems; reactions are grouped by the KEGG pathway of their KEGG reaction, so a group may be only a fragment of its pathway. Arrows are two-way because the pipeline did not curate directions.

- H(+) + oxalatosuccinate(3-) <-> CO(2) + 2-oxoglutarate in the intracellular. oxalosuccinate carboxy-lyase (2-oxoglutarate-forming) (EC 1.1.1.41, 1.1.1.42, 4.1.1.-), encoded by Synpcc7942_1719.
- NAD(+) + isocitrate(3-) <-> NADH(2-) + CO(2) + 2-oxoglutarate in the intracellular. Isocitrate:NAD+ oxidoreductase (decarboxylating) (EC 1.1.1.286, 1.1.1.41), encoded by Synpcc7942_1719.
- 2 H(+) + CO(2) + 2 reduced ferredoxin + succinyl-CoA(5-) <-> CoA + 2 oxidized ferredoxin + 2-oxoglutarate in the intracellular. 2-oxoglutarate:ferredoxin oxidoreductase (decarboxylating) (EC 1.2.7.3), encoded by Synpcc7942_1198.
- 2 H(+) + 2-oxoglutarate + Thiamine diphosphate <-> CO(2) + 3-Carboxy-1-hydroxypropyl-ThPP in the intracellular. R00621 (EC 1.2.4.2), encoded by Synpcc7942_1198.
- [Dihydrolipoyllysine-residue succinyltransferase] S-succinyldihydrolipoyllysine + Thiamine diphosphate <-> 3-Carboxy-1-hydroxypropyl-ThPP + Enzyme N6-(lipoyl)lysine in the intracellular. R03316 (EC 1.2.4.2), encoded by Synpcc7942_1198.
- H(+) + [Dihydrolipoyllysine-residue acetyltransferase] S-acetyldihydrolipoyllysine + Thiamine diphosphate <-> 2-Hydroxyethyl-ThPP + Enzyme N6-(lipoyl)lysine in the intracellular. R03270 (EC 1.2.4.1), encoded by Synpcc7942_0143 or Synpcc7942_1944 or Synpcc7942_1068 or Synpcc7942_1198.
- H(+) + H(+) + pyruvate + Thiamine diphosphate <-> CO(2) + 2-Hydroxyethyl-ThPP in the intracellular. pyruvate:thiamin diphosphate acetaldehydetransferase (decarboxylating) (EC 1.2.4.1, 2.2.1.6, 4.1.1.1), encoded by Synpcc7942_0143 or Synpcc7942_1944 or Synpcc7942_0139 or Synpcc7942_2434 or Synpcc7942_1068 or Synpcc7942_1198.
- H(+) + CO(2) + reduced ferredoxin + acetyl-CoA(4-) <-> CoA + oxidized ferredoxin + pyruvate in the intracellular. pyruvate:ferredoxin 2-oxidoreductase (CoA-acetylating) (EC 1.2.7.-, 1.2.7.1), encoded by Synpcc7942_0143 or Synpcc7942_1068 or Synpcc7942_1198 or Synpcc7942_1944 or Synpcc7942_2384.
- CO(2) + ADP + phosphoenolpyruvate <-> ATP + oxaloacetate in the intracellular. ATP:oxaloacetate carboxy-lyase (transphosphorylating;phosphoenolpyruvate-forming) (EC 4.1.1.49), encoded by Synpcc7942_2252.
- H2O + acetyl-CoA(4-) + oxaloacetate <-> H(+) + CoA + citrate in the intracellular. acetyl-CoA:oxaloacetate C-acetyltransferase (thioester-hydrolysing) (EC 2.3.3.1, 2.3.3.3, 4.1.3.7), encoded by Synpcc7942_0612.
- H2O + cis-aconitate(3-) <-> citrate in the intracellular. citrate hydro-lyase (cis-aconitate-forming) (EC 4.2.1.3, 4.2.1.4), encoded by Synpcc7942_0903.
- CoA + citrate + ATP <-> acetyl-CoA(4-) + oxaloacetate + ADP + phosphate in the intracellular. acetyl-CoA:oxaloacetate C-acetyltransferase [(pro-S)-carboxymethyl-forming, ADP-phosphorylating] (EC 2.3.3.8, 4.1.3.6), encoded by Synpcc7942_0612.
- dihydrolipoylprotein + acetyl-CoA(4-) <-> CoA + [Dihydrolipoyllysine-residue acetyltransferase] S-acetyldihydrolipoyllysine in the intracellular. acetyl-CoA:enzyme N6-(dihydrolipoyl)lysine S-acetyltransferase (EC 2.3.1.12), encoded by Synpcc7942_1068 or Synpcc7942_0143 or Synpcc7942_1198 or Synpcc7942_1944.
- H(+) + oxaloacetate + GTP <-> CO(2) + GDP(2-) + phosphoenolpyruvate in the intracellular. GTP:oxaloacetate carboxy-lyase (adding GTP;phosphoenolpyruvate-forming) (EC 4.1.1.32), encoded by Synpcc7942_2252.
- H(+) + CO(2) + phosphoenolpyruvate + IDP <-> ITP(3-) + oxaloacetate in the intracellular. ITP:oxaloacetate carboxy-lyase (adding ITP; phosphoenolpyruvate-forming) (EC 4.1.1.32, 4.1.1.49), encoded by Synpcc7942_2252.
- H(+) + NADH(2-) + Enzyme N6-(lipoyl)lysine <-> dihydrolipoylprotein + NAD(+) in the intracellular. enzyme N6-(dihydrolipoyl)lysine:NAD+ oxidoreductase (EC 1.8.1.4), encoded by Synpcc7942_1198 or Synpcc7942_0143 or Synpcc7942_1068 or Synpcc7942_1944.
- dihydrolipoylprotein + succinyl-CoA(5-) <-> CoA + [Dihydrolipoyllysine-residue succinyltransferase] S-succinyldihydrolipoyllysine in the intracellular. succinyl-CoA:enzyme N6-(dihydrolipoyl)lysine S-succinyltransferase (EC 2.3.1.61), encoded by Synpcc7942_1198.
- H(+) + oxalatosuccinate(3-) + NADPH <-> NADP(+) + isocitrate(3-) in the intracellular. Isocitrate:NADP+ oxidoreductase (EC 1.1.1.42), encoded by Synpcc7942_1719.
- H2O + cis-aconitate(3-) <-> isocitrate(3-) in the intracellular. isocitrate hydro-lyase (cis-aconitate-forming) (EC 4.2.1.3), encoded by Synpcc7942_0903.
- succinate(2-) + Ubiquinone <-> Ubiquinol + fumarate(2-) in the intracellular. Succinate:ubiquinone oxidoreductase (EC 1.3.5.1), encoded by Synpcc7942_0314 or Synpcc7942_0641 or Synpcc7942_1533.
- H2O + fumarate(2-) <-> (S)-malate in the intracellular. (S)-malate hydro-lyase (fumarate-forming) (EC 4.2.1.2), encoded by Synpcc7942_1007.

Subsystem: Citrate cycle (TCA cycle)